420404.10 (emmamglass/ProbioticsAndWomensHealth): Pentose phosphate pathway
Organism: Epilithonimonas hominis
15 reactions and 20 genes.
The model file names no subsystems; reactions are grouped by the subsystem or pathway that their identifiers have in BiGG, VMH, KEGG or MetaCyc, so a group may be only a fragment of its pathway.
Gene identifiers with a prefix, such as hma:pNG7073, appear to be sequence matches in KEGG and can belong to other species.

reaction | equation | compartment | EC | gene rule | PMID
D-glucose:ubiquinone oxidoreductase | Q + ALPHA-D-GLUCOSE ⇌ Gluconolactone + QH2 | cytosol | 1.1.5.2 | hma:pNG7073 or tth:TT_C0202 | -
beta-D-Glucose:NADP+ 1-oxoreductase | NADP + beta-D-Glucose ⇌ NADPH + H+ + Gluconolactone | cytosol | 1.1.1.119, 1.1.1.47 | srd:SD10_13075 or csha:EG350_04300 | -
beta-D-Glucose:NAD+ 1-oxoreductase | NAD + beta-D-Glucose ⇌ NADH + H+ + Gluconolactone | cytosol | 1.1.1.118, 1.1.1.47 | srd:SD10_13075 or csha:EG350_04300 | -
6-Phosphogluconolactonase | 6-phospho-D-glucono-1-5-lactone + H2O ⇌ H+ + 6-Phospho-D-gluconate | cytosol | 3.1.1.31 | chrs:EAG08_00020 or fse:DI487_01120 | -
Phosphogluconate Dehydrogenase (Decarboxylating) | 6-Phospho-D-gluconate + NADP ⇌ D-Ribulose5-phosphate + NADPH + CO2 | cytosol | 1.1.1.351, 1.1.1.44 | snu:SPNA45_01674 | -
5-phosphoribose isomerase | ribose-5-phosphate ⇌ D-Ribulose5-phosphate | cytosol | 5.3.1.6 | pcay:FRD00_24375 or cih:ATE47_17060 | -
Erythrose-4-Phosphate Epimerase | D-Ribulose5-phosphate ⇌ D-Xylulose5-phosphate | cytosol | 5.1.3.1 | cil:EG358_12775 | -
Transketolase | D-Xylulose5-phosphate + alpha-D-Ribose 5-phosphate ⇌ Sedoheptulose7-phosphate + Glyceraldehyde3-phosphate | cytosol | 2.2.1.1 | cjt:EG359_19425 or emg:BBD33_07240 | -
D-Fructose 6-phosphate:D-glyceraldehyde-3-phosphate glycolaldehyde transferase | D-Xylulose5-phosphate + D-Erythrose4-phosphate ⇌ Glyceraldehyde3-phosphate + 6-O-phosphonato-beta-D-fructofuranose | cytosol | 2.2.1.1 | cjt:EG359_19425 or emg:BBD33_07240 | -
Transaldolase | Glyceraldehyde3-phosphate + Sedoheptulose7-phosphate ⇌ D-fructose-6-phosphate + D-Erythrose4-phosphate | cytosol | 2.2.1.2 | chrz:CO230_06785 | -
2-Deoxy-D-Ribose-5-Phosphate Acetaldehyde-Lyase (D-Glyceraldehyde-3-Phosphate-Forming) | deoxyribose-5-phosphate ⇌ Acetaldehyde + Glyceraldehyde3-phosphate | cytosol | 4.1.2.4 | cben:EG339_01110 or tid:Thein_0176 | -
Phosphoglucomutase | Ribose 1-phosphate ⇌ alpha-D-Ribose 5-phosphate | cytosol | 5.4.2.2, 5.4.2.7 | cgn:OK18_18345 or stur:STURON_00823 | -
Ribokinase | D-Ribose + ATP ⇌ ADP + H+ + ribose-5-phosphate | cytosol | 2.7.1.15 | mbj:KQ51_01759 or chrz:CO230_10490 | -
5-phosphoribose pyrophosphorylase | ATP + ribose-5-phosphate ⇌ AMP + H+ + PRPP | cytosol | 2.7.6.1 | cil:EG358_02205 | -
Deoxyribokinase | deoxyribose-5-phosphate + ADP + H+ ⇌ Thyminose + ATP | cytosol | 2.7.1.15 | mbj:KQ51_01759 or chrz:CO230_10490 | -